Novobiocin biosynthesis - Salmonella enterica subsp. enterica serovar Schwarzengrund
KEGG pathway sew00401
Organism: Salmonella enterica subsp. enterica serovar Schwarzengrund (Prokaryotes > Bacteria > Enterobacteria > Salmonella)
Projected from a reference pathway through KEGG orthologs, so not all of it need apply to this organism.
Class: Metabolism > Biosynthesis of other secondary metabolites

[Reactions]
L-Tyrosine <=> 3-(4-Hydroxyphenyl)pyruvate. L-Tyrosine + 2-Oxoglutarate <=> 3-(4-Hydroxyphenyl)pyruvate + L-Glutamate (R00734, EC 2.6.1.1, 2.6.1.57, 2.6.1.9). Catalysed by aspartate aminotransferase: aspC (SeSA_A1113); histidinol-phosphate aminotransferase: hisC (SeSA_A2301); aromatic-amino-acid transaminase: SeSA_A4497.
Prephenate => 3-(4-Hydroxyphenyl)pyruvate. Prephenate + NAD+ <=> 3-(4-Hydroxyphenyl)pyruvate + CO2 + NADH + H+ (R01728, EC 1.3.1.12). Catalysed by chorismate mutase / prephenate dehydrogenase: SeSA_A2863.
